One subsystem of AGORA 1.03 Klebsiella sp. 1_1_55, a genome-scale metabolic model of Klebsiella sp. 1_1_55: 36 reactions and 53 genes.

1. 6-phospho-beta-glucosidase, EC 3.2.1.86
   Water + Salicin 6-phosphate -> 2-(Hydroxymethyl)phenol + D-Glucose 6-phosphate  (cytosol)
   Genes: 469608.3.peg.1611 or 469608.3.peg.1940 or 469608.3.peg.3261 or 469608.3.peg.746 or 469608.3.peg.87

2. alpha-D-Glucose 6-phosphate ketol-isomerase, EC 5.1.3.15, 5.3.1.9
   D-Glucose 6-phosphate <-> beta-D-glucose 6-phosphate  (cytosol)
   Genes: 469608.3.peg.4228

3. beta-D-Glucose 6-phosphate ketol-isomerase, EC 5.3.1.9
   beta-D-glucose 6-phosphate <-> D-Fructose 6-phosphate  (cytosol)
   Genes: 469608.3.peg.4228

4. Phosphofructokinase, EC 2.7.1.11
   ATP + D-Fructose 6-phosphate -> ADP + D-Fructose 1,6-bisphosphate + proton  (cytosol)
   Genes: 469608.3.peg.4889 or 469608.3.peg.4920 or 469608.3.peg.505

5. Fructose-Bisphosphate Aldolase, EC 4.1.2.13
   D-Fructose 1,6-bisphosphate <-> Dihydroxyacetone phosphate + Glyceraldehyde 3-phosphate  (cytosol)
   Genes: 469608.3.peg.1642 or 469608.3.peg.2398 or 469608.3.peg.3283

6. Triose-Phosphate Isomerase, EC 5.3.1.1
   Dihydroxyacetone phosphate <-> Glyceraldehyde 3-phosphate  (cytosol)
   Genes: 469608.3.peg.2265 or 469608.3.peg.3590

7. Glyceraldehyde-3-Phosphate Dehydrogenase, EC 1.2.1.12, 1.2.1.59
   Glyceraldehyde 3-phosphate + Nicotinamide adenine dinucleotide + hydrogenphosphate <-> 3-Phospho-D-glyceroyl phosphate + proton + Nicotinamide adenine dinucleotide - reduced  (cytosol)
   Genes: 469608.3.peg.1402 or 469608.3.peg.4605

8. Acylphosphatase, EC 3.6.1.7
   3-Phospho-D-glyceroyl phosphate + Water -> 3-Phospho-D-glycerate + proton + hydrogenphosphate  (cytosol)
   Genes: 469608.3.peg.2085

9. Phosphoglycerate Kinase, EC 2.7.2.3
   3-Phospho-D-glycerate + ATP <-> 3-Phospho-D-glyceroyl phosphate + ADP  (cytosol)
   Genes: 469608.3.peg.3284

10. Phosphoglycerate Mutase, EC 5.4.2.1, 5.4.2.11, 5.4.2.12
   D-Glycerate 2-phosphate <-> 3-Phospho-D-glycerate  (cytosol)
   Genes: 469608.3.peg.1306 or 469608.3.peg.1851 or 469608.3.peg.3638 or 469608.3.peg.4475

11. Fructose-Bisphosphatase, EC 3.1.3.11
   D-Fructose 1,6-bisphosphate + Water -> D-Fructose 6-phosphate + hydrogenphosphate  (cytosol)
   Genes: 469608.3.peg.3594 or 469608.3.peg.4018

12. Glucose-6-Phosphate Isomerase, EC 5.3.1.9
   D-Glucose 6-phosphate <-> D-Fructose 6-phosphate  (cytosol)
   Genes: 469608.3.peg.4228

13. Phosphoglucomutase, EC 5.4.2.2, 5.4.2.5, 5.4.2.8
   D-Glucose 1-phosphate <-> D-Glucose 6-phosphate  (cytosol)
   Genes: 469608.3.peg.1807

14. Salicin 6 phosphate glucohydrolase
   Water + Salicin 6-phosphate -> 2-(Hydroxymethyl)phenol + beta-D-glucose 6-phosphate  (cytosol)
   Genes: 469608.3.peg.1611 or 469608.3.peg.1940 or 469608.3.peg.2961 or 469608.3.peg.3261 or 469608.3.peg.746 or 469608.3.peg.87

15. Arbutin 6-phosphate glucohydrolase, EC 3.2.1.86
   Arbutin 6-phosphate + Water -> D-Glucose 6-phosphate + Hydroquinone  (cytosol)
   Genes: 469608.3.peg.1611 or 469608.3.peg.1940 or 469608.3.peg.3261 or 469608.3.peg.746 or 469608.3.peg.87

16. Arbutin 6-phosphate glucohydrolase
   Arbutin 6-phosphate + Water -> beta-D-glucose 6-phosphate + Hydroquinone  (cytosol)
   Genes: 469608.3.peg.1611 or 469608.3.peg.1940 or 469608.3.peg.2961 or 469608.3.peg.3261 or 469608.3.peg.746 or 469608.3.peg.87

17. alcohol dehydrogenase (ethanol), EC 1.1.1.1, 1.1.1.71
   ethanol + Nicotinamide adenine dinucleotide <-> acetaldehyde + proton + Nicotinamide adenine dinucleotide - reduced  (cytosol)
   Genes: 469608.3.peg.1259 or 469608.3.peg.3571 or 469608.3.peg.3965 or 469608.3.peg.483 or 469608.3.peg.689 or 469608.3.peg.854

18. Aldehyde Dehydrogenase (Acetaldehyde, NAD), EC 1.2.1.3, 1.2.1.5
   acetaldehyde + Water + Nicotinamide adenine dinucleotide -> acetate + 2 proton + Nicotinamide adenine dinucleotide - reduced  (cytosol)
   Genes: 469608.3.peg.2595 or 469608.3.peg.2757

19. Acetyl Coenzyme A Synthetase, EC 6.2.1.1
   acetate + ATP + Coenzyme A -> Acetyl-CoA + AMP + Diphosphate  (cytosol)
   Genes: 469608.3.peg.4165

20. pyruvate dehydrogenase (dihydrolipoamide) reversible, EC 2.3.1.12, 2.3.1.168
   S-Acetyldihydrolipoamide + Coenzyme A <-> Acetyl-CoA + dihydrolipoamide  (cytosol)
   Genes: 469608.3.peg.2168 or 469608.3.peg.4352

21. pyruvate dehydrogenase (dihydrolipoamide dehydrogenase)
   dihydrolipoamide + Nicotinamide adenine dinucleotide -> proton + lipoamide + Nicotinamide adenine dinucleotide - reduced  (cytosol)
   Genes: 469608.3.peg.2167 or 469608.3.peg.4351 or 469608.3.peg.4351

22. pyruvate dehydrogenase (lipoamide), EC 1.2.4.1
   proton + lipoamide + pyruvate -> S-Acetyldihydrolipoamide + carbon dioxide  (cytosol)

23. Thiamin diphosphate carboxylase
   acetaldehyde + Thiamine diphosphate <-> Hydroxy ethyl Thiamin diphosphate  (cytosol)
   Genes: 469608.3.peg.912

24. aldehyde dehydrogenase D glyceraldehyde NAD
   D-Glyceraldehyde + Water + Nicotinamide adenine dinucleotide -> D-glycerate + 2 proton + Nicotinamide adenine dinucleotide - reduced  (cytosol)
   Genes: 469608.3.peg.2595 or 469608.3.peg.2757

25. 6-phospho-beta-glucosidase
   6-Phospho-beta-D-glucosyl-(1,4)-D-glucose + Water -> D-Glucose 6-phosphate + D-glucose  (cytosol)
   Genes: 469608.3.peg.1611 or 469608.3.peg.1940 or 469608.3.peg.3261 or 469608.3.peg.746 or 469608.3.peg.87

26. Glucose-1-phosphatase, EC 3.1.3.10
   D-Glucose 1-phosphate + Water <-> D-glucose + hydrogenphosphate  (cytosol)
   Genes: 469608.3.peg.2121

27. aldose 1-epimerase (glucose), reversible
   beta D-glucose <-> D-glucose  (cytosol)
   Genes: 469608.3.peg.1852

28. Hexokinase (D-Glucose:ATP), EC 2.7.1.1, 2.7.1.2
   ATP + D-glucose -> ADP + D-Glucose 6-phosphate + proton  (cytosol)
   Genes: 469608.3.peg.2385 or 469608.3.peg.914

29. Enolase, EC 4.2.1.11
   D-Glycerate 2-phosphate <-> Water + Phosphoenolpyruvate  (cytosol)
   Genes: 469608.3.peg.3050

30. Pyruvate Kinase, EC 2.7.1.40
   ADP + proton + Phosphoenolpyruvate -> ATP + pyruvate  (cytosol)
   Genes: 469608.3.peg.303 or 469608.3.peg.556

31. L-Lactate Dehydrogenase, EC 1.1.1.27
   (S)-lactate + Nicotinamide adenine dinucleotide <-> proton + Nicotinamide adenine dinucleotide - reduced + pyruvate  (cytosol)
   Genes: 469608.3.peg.1255 or 469608.3.peg.3645 or 469608.3.peg.546

32. phosphoenolpyruvate synthase, EC 2.7.9.2
   ATP + Water + pyruvate -> AMP + 2 proton + Phosphoenolpyruvate + hydrogenphosphate  (cytosol)
   Genes: 469608.3.peg.528

33. fructose-1-phosphate kinase, EC 2.7.1.56
   ATP + D-Fructose 1-phosphate -> ADP + D-Fructose 1,6-bisphosphate + proton  (cytosol)
   Genes: 469608.3.peg.1587

34. glucose-1-phosphate adenylyltransferase, EC 2.7.7.27
   ATP + D-Glucose 1-phosphate + proton -> ADP alpha-D-glucoside(2-) + Diphosphate  (cytosol)
   Genes: 469608.3.peg.3806

35. ATPD-glucose 6-phosphotransferase
   ATP + beta D-glucose -> ADP + beta-D-glucose 6-phosphate + proton  (cytosol)
   Genes: 469608.3.peg.914

36. Phosphofructokinase, EC 2.7.1.11, 2.7.1.144, 2.7.1.56
   ATP + D-Tagatose 6-phosphate -> ADP + proton + D-Tagatose 1,6-biphosphate  (cytosol)
   Genes: 469608.3.peg.1587 or 469608.3.peg.4889 or 469608.3.peg.4920

Genes: 469608.3.peg.1611, 469608.3.peg.1940, 469608.3.peg.3261, 469608.3.peg.746, 469608.3.peg.87, 469608.3.peg.2961, 469608.3.peg.4165, 469608.3.peg.2085, 469608.3.peg.1259, 469608.3.peg.3571, 469608.3.peg.3965, 469608.3.peg.483, 469608.3.peg.689, 469608.3.peg.854, 469608.3.peg.2595, 469608.3.peg.2757, 469608.3.peg.3050, 469608.3.peg.1642, 469608.3.peg.2398, 469608.3.peg.3283, 469608.3.peg.3594, 469608.3.peg.4018, 469608.3.peg.1587, 469608.3.peg.2121, 469608.3.peg.4228, 469608.3.peg.1852, 469608.3.peg.1402, 469608.3.peg.4605, 469608.3.peg.3806, 469608.3.peg.2385, 469608.3.peg.914, 469608.3.peg.1255, 469608.3.peg.3645, 469608.3.peg.546, 469608.3.peg.2168, 469608.3.peg.4352, 469608.3.peg.2167, 469608.3.peg.4351, 469608.3.peg.4889, 469608.3.peg.4920, 469608.3.peg.505, 469608.3.peg.3284, 469608.3.peg.1306, 469608.3.peg.1851, 469608.3.peg.3638, 469608.3.peg.4475, 469608.3.peg.1807, 469608.3.peg.528, 469608.3.peg.303, 469608.3.peg.556, 469608.3.peg.912, 469608.3.peg.2265, 469608.3.peg.3590

Subsystem: Glycolysis/gluconeogenesis